1496.3071.PATRIC.KEGGprot.bhi (csbl/cdifficile_diet_interactions): Thiamine metabolism
Organism: an organism or community that the file does not name
9 reactions and 16 genes.
The model file names no subsystems; reactions are grouped by the subsystem or pathway that their identifiers have in BiGG, VMH, KEGG or MetaCyc, so a group may be only a fragment of its pathway.
Identifiers like beo:BEH_07000 are KEGG genes, often of other species, which seem to stand in for this genome's matching genes.

1. Hydroxyethylthiazole Kinase, EC 2.7.1.50
   4-Methyl-5--2-hydroxyethyl-thiazole + ATP <=> 4-Methyl-5--2-phosphoethyl-thiazole + ADP + H+  (cytosol)
   Genes: beo:BEH_07000 or cdf:CD630_16000 or bmet:BMMGA3_07545

2. Tmp-Ppase, EC 2.5.1.3
   4-Amino-2-methyl-5-diphosphomethylpyrimidine + H+ + 4-Methyl-5--2-phosphoethyl-thiazole <=> PPi + Thiamine phosphate  (cytosol)
   Genes: cdf:CD630_16010 or pbj:VN24_01925 or cdf:CD630_17060

3. Rxnqt-4191.D, EC 3.1.3.-, 3.1.3.100, 3.1.3.2
   Thiamine phosphate + H2O => Thiamin + Phosphate + H+  (cytosol)
   Genes: llm:llmg_1854 or cpy:Cphy_1463 or pdc:CDIF630_03668 or cdf:CD630_25760 or psuu:Psuf_007680

4. Thiamine Pyrophosphokinase, EC 2.7.6.2
   ATP + Thiamin <=> AMP + TPP + H+  (cytosol)
   Genes: cdf:CD630_25740 or jpo:G7058_02120

5. Thiamin Diphosphate Phosphohydrolase, EC 3.6.1.15
   TPP + H2O <=> Phosphate + H+ + Thiamine phosphate  (cytosol)
   Genes: cpy:Cphy_1463 or pdc:CDIF630_03668 or cdf:CD630_25760 or psuu:Psuf_007680

6. 2-(2-carboxy-4-methylthiazol-5-yl)ethyl phosphate isomerase, EC 5.3.99.10
   (2R,5Z)-4-methyl-5-[2-(phosphonatooxy)ethylidene]-2,5-dihydro-1,3-thiazole-2-carboxylate => 2-(2-Carboxy-4-methylthiazol-5-yl)ethyl phosphate  (cytosol)
   Genes: bthi:BTK_04255

7. 1-Deoxy-D-Xylulose-5-Phosphate Synthase, EC 2.2.1.7
   Pyruvate + H+ + Glyceraldehyde3-phosphate => CO2 + 1-deoxy-D-xylulose5-phosphate  (cytosol)
   Genes: cdf:CD630_12070

8. Hydroxymethylpyrimidine Kinase (Phosphorylating), EC 2.7.1.49
   Toxopyrimidine + ATP <=> ADP + H+ + 4-Amino-5-phosphomethyl-2-methylpyrimidine  (cytosol)
   Genes: cdf:CD630_15990

9. Hydroxymethylpyrimidine Phosphokinase, EC 2.7.4.7
   4-Amino-5-phosphomethyl-2-methylpyrimidine + ATP <=> ADP + 4-Amino-2-methyl-5-diphosphomethylpyrimidine  (cytosol)
   Genes: cdf:CD630_15990